One subsystem of AGORA2 Staphylococcus aureus M0328, a genome-scale metabolic model of Staphylococcus aureus M0328, version 2.01: 5 reactions and 4 genes.

reaction | equation | compartment | EC | gene rule | PMID
Propanoate:CoA ligase (AMP-forming) irreversible | ATP + H+ + Propionate -> Propinol adenylate + Diphosphate | cytosol | - | SYG_RS10435 | -
Propinol Adenylate:Coa Ligase (AMP-Forming) Ec:6.2.1.17 Ec:6.2.1.1 | Propinol adenylate + CoA <-> AMP + H+ + Propanoyl-CoA | cytosol | 6.2.1.17 | SYG_RS10435 | -
ATP:(R)-Glycerate 3-Phosphotransferase Ec:2.7.1.31 | ATP + D-glycerate -> 3-Phospho-D-glycerate + ADP + H+ | cytosol | 2.7.1.31 | SYG_RS05185 or SYG_RS13895 | -
Isocitrate:NADP+ Oxidoreductase (Decarboxylating) Ec:1.1.1.42 | Isocitrate + NADP+ <-> oxalatosuccinate(3-) + H+ + NADPH | cytosol | 1.1.1.42 | SYG_RS10245 | -
Oxalosuccinate:NADP+ Oxidoreductase (Decarboxylating) Ec:1.1.1.42 | oxalatosuccinate(3-) + H+ -> 2-Oxoglutarate + CO2 | cytosol | 1.1.1.42 | SYG_RS10245 | -

Subsystem: Unassigned